Phospholipid Biosynthesis CL(14:0/18:1(9Z)/14:0/17:0cycw7) (SMP0630324)

Organism: Barnesiella intestinihominis YIT 11860
Category: Metabolite Pathway / Metabolic
Propagated by homology from SMP0001061

Reactions among these elements
1. PG(14:0/17:0cycw7) + PG(14:0/18:1(9Z)) => Glycerol + CL(14:0/18:1(9Z)/14:0/17:0cycw7); catalysed by cardiolipin synthase
2. LysoPA(14:0/0:0) + Oleoyl-CoA => Coenzyme A + PA(14:0/18:1(9Z)); catalysed by 1-Acyl-sn-glycerol-3-phosphate acyltransferase
3. PA(14:0/18:1(9Z)) + Hydrogen Ion + Cytidine triphosphate => Pyrophosphate + CDP-DG(14:0/18:1(9Z)); catalysed by Phosphatidate cytidylyltransferase

Proteins
Glycerol-3-phosphate dehydrogenase; 1-acyl-sn-glycerol-3-phosphate acyltransferase; Phosphatidate cytidylyltransferase; Rhamnulokinase; CDP-diacylglycerol--serine O-phosphatidyltransferase; Cardiolipin synthase; Pyruvate dehydrogenase

Genes in the diagram
HMPREF9448_00655, HMPREF9448_01640, HMPREF9448_01132, HMPREF9448_02068, HMPREF9448_00927, HMPREF9448_02082, HMPREF9448_00484, HMPREF9448_01617, HMPREF9448_02402, HMPREF9448_02371

Metabolites
acyl-[acp] ; a holo-[acyl-carrier protein]; Carbon dioxide; CDP-DG(14:0/17:0cycw7); CDP-DG(14:0/18:1(9Z)); CL(14:0/18:1(9Z)/14:0/17:0cycw7); Coenzyme A; Cytidine monophosphate; Cytidine triphosphate; Dihydroxyacetone phosphate; Ethanolamine; Glycerol; Glycerol 3-phosphate; Hydrogen Ion; L-Serine; LysoPA(14:0/0:0); NADP; NADPH; Oleoyl-CoA; PA(14:0/18:1(9Z)); PE(14:0/18:1(9Z)); PG(14:0/17:0cycw7); PG(14:0/18:1(9Z)); PGP(14:0/17:0cycw7); Phosphate; Phosphatidic Acid; Protein; PS(14:0/18:1(9Z)); Pyrophosphate; Tetradecanoyl-CoA ; Water

Description
Phospholipids are membrane components in E. coli. The major phospholipids of E. coli are phosphatidylethanolamine, phosphatidylglycerol, and cardiolipin. All phospholipids contain sn-glycerol-3-phosphate esterified with fatty acids at the sn-1 and sn-2 positions. The reaction starts from a glycerone phosphate (dihydroxyacetone phosphate) produced in glycolysis. The glycerone phosphate is transformed into an sn-glycerol 3-phosphate (glycerol 3 phosphate) by NADPH-driven glycerol-3-phosphate dehydrogenase. sn-Glycerol 3-phosphate is transformed to a 1-acyl-sn-glycerol 3-phosphate (lysophosphatidic acid). This can be achieved by an sn-glycerol-3-phosphate acyltransferase that interacts either with a long-chain acyl-CoA or with an acyl-[acp]. The 1-acyl-sn-glycerol 3-phosphate is transformed into a 1,2-diacyl-sn-glycerol 3-phosphate (phosphatidic acid) through a 1-acylglycerol-3-phosphate O-acyltransferase. This compound is then converted into a CPD-diacylglycerol through a CTP phosphatidate cytididyltransferase. CPD-diacylglycerol can be transformed either into an L-1-phosphatidylserine or an L-1-phosphatidylglycerol-phosphate through a phosphatidylserine synthase or a phosphatidylglycerophosphate synthase, respectively. The L-1-phosphatidylserine transforms into L-1-phosphatidylethanolamine through a phosphatidylserine decarboxylase. On the other hand, L-1-phosphatidylglycerol-phosphate gets transformed into an L-1-phosphatidyl-glycerol through a phosphatidylglycerophosphatase. These 2 products combine to produce a cardiolipin and an ethanolamine. The L-1 phosphatidyl-glycerol can also interact with cardiolipin synthase resulting in a glycerol and a cardiolipin.